Organism: Saccharomyces cerevisiae S288C
Source: YMDB

Proteins
Probable 1-acyl-sn-glycerol-3-phosphate acyltransferase (SLC1, YDL052C, P33333); Glycerol-3-phosphate O-acyltransferase 1 (GPT1, YBL011W, P32784); Glycerol-3-phosphate O-acyltransferase 2 (GPT2, YKR067W, P36148); Lysophospholipid acyltransferase (ALE1, YOR175C, Q08548); CDP-diacylglycerol--glycerol-3-phosphate 3-phosphatidyltransferase (PGS1, YCL004W, P25578); Phosphatidate cytidylyltransferase (CDS1, YBR029C, P38221); Cardiolipin synthase (CRD1, YDL142C, Q07560); Lipase 5 (TGL5, YOR081C, Q12043); Lipase 4 (TGL4, YKR089C, P36165); Phosphatidylglycerophosphatase GEP4, mitochondrial (GEP4, YHR100C, P38812); Taz1p (N1NWI7); Cld1p (N1P9W4); Mitochondrial distribution and morphology protein 35 (MDM35, YKL053C-A, O60200); Mitochondrial distribution and morphology protein 10 (MDM10, YAL010C, P18409); Maintenance of mitochondrial morphology protein 1 (MMM1, YLL006W, P41800); Mitochondrial distribution and morphology protein 34 (MDM34, YGL219C, P53083); Phosphatidate cytidylyltransferase, mitochondrial (TAM41, YGR046W, P53230); Protein UPS1, mitochondrial (UPS1, YLR193C, Q05776); Lysophosphatidic acid:oleoyl-CoA acyltransferase 1 (LOA1, YPR139C, Q06508); Mitochondrial distribution and morphology protein 12 (MDM12, YOL009C, Q92328)

Metabolites
Coenzyme A; Glycerol 3-phosphate; Pyrophosphate; LPA(16:0/0:0); Cytidine triphosphate; Palmityl-CoA; Dihydroxyacetone phosphate; Cytidine monophosphate; NADPH; NADP; hexadec-2-enoyl-CoA; palmitoyl-CoA; hydron; water; phosphate; PA(16:0/16:1(9Z)); CL(15:1(9Z)/15:1(11Z)/16:0/20:1(13Z)); 1-MLCL(0:0/16:0/16:0/16:0); 2-MLCL(16:0/16:0/16:0/0:0); CDP-DG(15:1(9Z)/15:1(11Z)); CDP-DG(16:0/20:1(13Z)); PA(15:1(9Z)/15:1(11Z)); PGP(15:1(9Z)/15:1(11Z)); PG(15:1(9Z)/15:1(11Z)); Glycerone phosphate

Reactions of these enzymes among the pathway's metabolites
1. PA(15:1(9Z)/15:1(11Z)) + Hydrogen Ion + Cytidine triphosphate => Pyrophosphate + CDP-DG(15:1(9Z)/15:1(11Z)); enzyme: Phosphatidate cytidylyltransferase (CDS1), Phosphatidate cytidylyltransferase, mitochondrial (TAM41)
2. CDP-DG(15:1(9Z)/15:1(11Z)) + Glycerol 3-phosphate => PGP(15:1(9Z)/15:1(11Z)) + Hydrogen Ion + Cytidine monophosphate; enzyme: CDP-diacylglycerol--glycerol-3-phosphate 3-phosphatidyltransferase (PGS1)
3. PGP(15:1(9Z)/15:1(11Z)) + Water => Phosphate + PG(15:1(9Z)/15:1(11Z)); enzyme: Phosphatidylglycerophosphatase GEP4, mitochondrial (GEP4)
4. PG(15:1(9Z)/15:1(11Z)) + CDP-DG(16:0/20:1(13Z)) => Cytidine monophosphate + Hydrogen Ion + CL(15:1(9Z)/15:1(11Z)/16:0/20:1(13Z)); enzyme: Cardiolipin synthase (CRD1)
5. CL(15:1(9Z)/15:1(11Z)/16:0/20:1(13Z)) => 1-MLCL(0:0/16:0/16:0/16:0); enzyme: Cld1p (N1P9W4)
6. 2-MLCL(16:0/16:0/16:0/0:0) => CL(15:1(9Z)/15:1(11Z)/16:0/20:1(13Z)); enzyme: Taz1p (N1NWI7)

Pathway: Cardiolipin Biosynthesis CL(15:1(9Z)/15:1(11Z)/16:0/20:1(13Z)) (PW012129)